AGORA2 Staphylococcus epidermidis M23864W2grey: Arginine and proline metabolism
Organism: Staphylococcus epidermidis M23864W2grey
34 reactions and 49 genes.

- 1-Pyrroline-4-hydroxy-2-carboxylate + H2O + H+ ⇌ 2,5-Dioxopentanoate + Ammonium in the cytosol. 1-Pyrroline-4-hydroxy-2-carboxylate aminohydrolase (decyclizing) (EC 3.5.4.22), encoded by HMPREF0794_RS10960.
- 5-Deoxyadenosine + H2O → 5-deoxyribose + Adenine in the cytosol. 5-deoxyadenosine nuclosidase, no gene assigned.
- N(2)-acetyl-L-ornithine + 2-Oxoglutarate ⇌ 2-acetamido-5-oxopentanoate + L-glutamate in the cytosol. acetylornithine transaminase (EC 2.6.1.11), encoded by 525375.3.113_7.peg.
- N(2)-acetyl-L-ornithine + L-glutamate ⇌ N-acetyl-L-glutamate(2-) + Ornithine in the cytosol. ornithine transacetylase (EC 2.3.1.35), encoded by 525375.3.1061_17.peg or 525375.3.962_17.peg.
- N-acetyl-L-glutamate(2-) + ATP → N-acetyl-L-gamma-glutamyl phosphate(3-) + ADP in the cytosol. acetylglutamate kinase (EC 2.7.2.8), encoded by 525375.3.114_19_1.peg.
- 4-Aminobutanoate + L-arginine ⇌ 4-Guanidinobutanoate + Ornithine in the cytosol. L-Arginine:glycine amidinotransferase, encoded by WP_002456438.1 or HMPREF0794_RS10995.
- S-Adenosyl-L-methionine + H+ → S-Adenosylmethioninamine + CO2 in the cytosol. Adenosylmethionine Decarboxylase (EC 4.1.1.50), no gene assigned.
- Allophanate + H2O + 3 H+ → 2 CO2 + 2 Ammonium in the cytosol. allophanate hydrolase (EC 3.5.1.54), encoded by (EQW00_RS10180 or EQW00_RS06230 or EQW00_RS10175 or pxpB) or ((HMPREF0794_RS10260 or HMPREF0794_RS03055) and (HMPREF0794_RS10265 or HMPREF0794_RS03060)).
- 4-Guanidinobutanamide + H2O → 4-Guanidinobutanoate + Ammonium in the cytosol. amidase (EC 3.5.1.4), encoded by HMPREF0794_RS01145.
- H2O + 2-Phenylacetamide → Ammonium + phenylacetate in the cytosol. amidase (EC 3.5.1.4), encoded by HMPREF0794_RS01145.
- Acetamide + H2O → Acetate + Ammonium in the cytosol. amidase (EC 3.5.1.4), encoded by HMPREF0794_RS01145.
- Acrylamide + H2O → acrylate + Ammonium in the cytosol. amidase (EC 3.5.1.4), encoded by HMPREF0794_RS01145.
- L-arginine + H2O → L-citrulline + Ammonium in the cytosol. Arginine deiminase (EC 3.5.3.6), encoded by (arcA or HMPREF0794_RS05890) or (HMPREF0794_RS05890 or arcA).
- L-arginine + H+ → agmatinium(2+) + CO2 in the cytosol. arginine decarboxylase (EC 4.1.1.19), encoded by HMPREF0794_RS00710.
- agmatinium(2+) + ATP ⇌ ADP + 2 H+ + N4-Phosphoagmatine in the cytosol. ATP:agmatine N4-phosphotransferase, encoded by HMPREF0794_RS04325.
- ATP + CO2 + Ammonium ⇌ ADP + Carbamoyl phosphate + 2 H+ in the cytosol. Carbamate kinase (EC 2.7.2.2), encoded by arcC or HMPREF0794_RS05455.
- N(2)-acetyl-L-ornithine + Carbamoyl phosphate → N-Acetyl-L-citrulline + phosphate in the cytosol. N-acetylornithine carbamoyltransferase (EC 2.1.3.9), encoded by WP_002456536.1 or HMPREF0794_RS09030.
- creatinine + H2O + H+ ⇌ N-Methylhydantoin + Ammonium in the cytosol. Creatinine iminohydrolase, encoded by HMPREF0794_RS10950.
- 2-Oxoglutarate + erythro-4-hydroxy-L-glutamate(1-) → 4-hydroxy-2-oxoglutarate(2-) + L-glutamate in the cytosol. L-Erythro-4-Hydroxyglutamate:2-Oxoglutarate Aminotransferase (EC 2.6.1.1), encoded by HMPREF0794_RS01115.
- gamma-glutamyl-gamma-butyraldehyde + H2O + NADP+ ⇌ gamma-glutamyl-gamma aminobutyric acid + 2 H+ + NADPH in the cytosol. gamma-glutamyl-gamma aminobutyric acid dehydrogenase (EC 1.2.1.-), encoded by HMPREF0794_RS09260 or EQW00_RS07295.
- gamma-glutamyl-gamma-butyraldehyde + H2O + NAD+ ⇌ gamma-glutamyl-gamma aminobutyric acid + 2 H+ + NADH in the cytosol. Gamma-glutamyl-gamma aminobutyric acid dehydrogenase, NAD (EC 1.2.1.-), encoded by EQW00_RS07295 or HMPREF0794_RS09260.
- 5-Methylthioadenosine + H2O → 5-Methylthio-D-ribose + Adenine in the cytosol. methylthioadenosine nucleosidase (EC 3.2.2.16), encoded by HMPREF0794_RS10235 and HMPREF0794_RS10235.
- L-arginine + H+ + NADPH + O2 → H2O + NADP+ + N-(omega)-Hydroxyarginine in the cytosol. Nitric Oxide Synthase (Intermediate Forming) (EC 1.14.13.39), encoded by HMPREF0794_RS00980.
- NADPH + 2 N-(omega)-Hydroxyarginine + 2 O2 → 2 L-citrulline + 2 H2O + H+ + NADP+ + 2 Nitric oxide in the cytosol. N-(omega)-Hydroxyarginine,NADPH:oxygen oxidoreductase (nitric-oxide-forming) (EC 1.14.13.165), encoded by HMPREF0794_RS00980.
- NADP+ + L-proline ⇌ 1-Pyrroline-5-carboxylate + 2 H+ + NADPH in the cytosol. L-ProlineNADP+ 5-oxidoreductase (EC 1.5.1.2), encoded by HMPREF0794_RS09765 or proC.
- NAD+ + L-proline → 1-Pyrroline-5-carboxylate + 2 H+ + NADH in the cytosol. L-ProlineNAD+ 5-Oxidoreductase (EC 1.5.1.2, 1.5.99.8), encoded by HMPREF0794_RS09765 or proC.
- FAD + L-proline → 1-Pyrroline-5-carboxylate + FADH2 + H+ in the cytosol. Proline Dehydrogenase (EC 1.5.-.-, 1.5.99.8), encoded by HMPREF0794_RS10940.
- trans-4-hydroxy-L-proline + FAD ⇌ L-1-Pyrroline-3-hydroxy-5-carboxylate + FADH2 + H+ in the cytosol. Proline dehydrogenase (trans-4-Hydroxy-L-proline) (EC 1.5.99.8), encoded by HMPREF0794_RS10940 or HMPREF0794_RS02105.
- Putrescine + Spermidine ⇌ trimethylenediaminium + Homospermidine in the cytosol. Spermidine:putrescine 4-aminobutyltransferase, encoded by EQW00_RS11640 or WP_001831348.1 or HMPREF0794_RS04690.
- 2 Putrescine ⇌ Homospermidine + Ammonium in the cytosol. Putrescine:putrescine 4-aminobutyltransferase (ammonia-forming), encoded by WP_001831348.1 or EQW00_RS11640 or HMPREF0794_RS04690.
- 2 H2O + 2 H+ + N2-Succinyl-L-arginine → CO2 + 2 Ammonium + N2-Succinyl-L-ornithine in the cytosol. Succinylarginine dihydrolase (EC 2.6.1.69), encoded by arcA or HMPREF0794_RS05890.
- Acetyl-CoA + Spermidine → N(1)-acetylspermidinium(2+) + CoA + H+ in the cytosol. Spermidine acetyltransferase (EC 2.3.1.57), encoded by WP_001832188.1 or HMPREF0794_RS00715.
- Acetyl-CoA + Spermidine → CoA + H+ + N(8)-acetylspermidinium(2+) in the cytosol. Spermidine acetyltransferase (N8) (EC 2.3.1.57, 2.6.1.29), encoded by HMPREF0794_RS00715 or WP_001832188.1.
- H2O + 2 H+ + Urea → CO2 + 2 Ammonium in the cytosol. urease (EC 3.5.1.5), encoded by (HMPREF0794_RS02045 and HMPREF0794_RS02040 and HMPREF0794_RS02050) or ((HMPREF0794_RS02065 or ureG) and (HMPREF0794_RS02060 or WP_002456972.1) and HMPREF0794_RS02070 and (ureE or HMPREF0794_RS02055)).

Genes: HMPREF0794_RS10960, 525375.3.114_19_1.peg, WP_002456536.1, HMPREF0794_RS09030, 525375.3.113_7.peg, EQW00_RS10180, EQW00_RS06230, EQW00_RS10175, pxpB, HMPREF0794_RS10260, HMPREF0794_RS03055, HMPREF0794_RS10265, HMPREF0794_RS03060, HMPREF0794_RS01145, WP_002456438.1, HMPREF0794_RS10995, arcA, HMPREF0794_RS05890, HMPREF0794_RS00710, HMPREF0794_RS04325, arcC, HMPREF0794_RS05455, HMPREF0794_RS10950, HMPREF0794_RS01115, HMPREF0794_RS09260, EQW00_RS07295, HMPREF0794_RS10235, HMPREF0794_RS00980, 525375.3.1061_17.peg, 525375.3.962_17.peg, HMPREF0794_RS09765, proC, HMPREF0794_RS10940, HMPREF0794_RS02105, EQW00_RS11640, WP_001831348.1, HMPREF0794_RS04690, WP_001832188.1, HMPREF0794_RS00715, HMPREF0794_RS02045, HMPREF0794_RS02040, HMPREF0794_RS02050, HMPREF0794_RS02065, ureG, HMPREF0794_RS02060, WP_002456972.1, HMPREF0794_RS02070, ureE, HMPREF0794_RS02055